De Novo Triacylglycerol Biosynthesis TG(16:0/20:0/20:1(11Z)) (SMP0074070, PW075086)

Organism: Bos taurus
Category: Metabolic
Propagated by homology from PW016792

Steps
1. NADH + Dihydroxyacetone phosphate + Hydrogen Ion => NAD + Glycerol 3-phosphate; catalysed by Glycerol-3-phosphate dehydrogenase [NAD(+)], cytoplasmic (GPD1)
2. Palmityl-CoA + Glycerol 3-phosphate => Coenzyme A + LPA(16:0/0:0); catalysed by Dihydroxyacetone phosphate acyltransferase (GNPAT)
3. Transport: LPA(16:0/0:0) [Mitochondrial Outer Membrane] => LPA(16:0/0:0) [Endoplasmic Reticulum Membrane]
4. Eicosanoyl-CoA + LPA(16:0/0:0) => Coenzyme A + PA(16:0/20:0); catalysed by 1-acyl-sn-glycerol-3-phosphate acyltransferase alpha (AGPAT1)
5. Water + PA(16:0/20:0) => DG(16:0/20:0/0:0) + Phosphate; catalysed by Lipin 1 (LPIN1)
6. DG(16:0/20:0/0:0) + Gondoyl-CoA => Coenzyme A + TG(16:0/20:0/20:1(11Z))[iso6]; catalysed by Diacylglycerol O-acyltransferase 1 (DGAT1)

Linked pathways
Glycolysis via Dihydroxyacetone phosphate

Proteins
Glycerol-3-phosphate dehydrogenase [NAD(+)], cytoplasmic (GPD1, Q5EA88); Dihydroxyacetone phosphate acyltransferase (GNPAT, A4IF87); Lipin 1 (LPIN1, E1BPE8); Diacylglycerol O-acyltransferase 1 (DGAT1, Q8MK44); 1-acyl-sn-glycerol-3-phosphate acyltransferase alpha (AGPAT1, Q95JH2)

Metabolites
Coenzyme A; DG(16:0/20:0/0:0); Dihydroxyacetone phosphate; Eicosanoyl-CoA; Glycerol 3-phosphate; Gondoyl-CoA; Hydrogen Ion; LPA(16:0/0:0); NAD; NADH; PA(16:0/20:0); Palmityl-CoA; Phosphate; TG(16:0/20:0/20:1(11Z))[iso6]; Water

Summary
A triglyceride (TG, triacylglycerol, TAG, or triacylglyceride) is an ester derived from glycerol and three fatty acids. Triglycerides are the main constituents of body fat in humans and other animals, as well as vegetable fat. They are also present in the blood to enable the bidirectional transference of adipose fat and blood glucose from the liver, and are a major component of human skin oils (Wikipedia). De novo biosynthesis of triglycerides is also known as the phosphatidic acid pathway, and it is mainly associated with the liver and adipose tissue. All membrane-localized enzymes are coloured dark green in the image. First, dihydroxyacetone phosphate (or glycerone phosphate) from glycolysis is used by the cytosolic enzyme glycerol-3-phosphate dehydrogenase [NAD(+)] to synthesize sn-glycerol 3-phosphate. Second, the mitochondrial outer membrane enzyme glycerol-3-phosphate acyltransferase esterifies an acyl-group to the sn-1 position of sn-glycerol 3-phosphate to form 1-acyl-sn-glycerol 3-phosphate (lysophosphatidic acid or LPA). The next three steps are localized to the endoplasmic reticulum membrane. The enzyme 1-acyl-sn-glycerol-3-phosphate acyltransferase converts LPA into phosphatidic acid (1,2-diacyl-sn-glycerol 3-phosphate) by esterifying an acyl-group to the sn-2 position of the glycerol backbone. Next, magnesium-dependent phosphatidate phosphatase catalyzes the conversion of phosphatidic acid into diacylglycerol. Last, the enzyme diacylglycerol O-acyltransferase synthesizes triacylglycerol from diacylglycerol and a fatty acyl-CoA.

References
PMID 8944226